Transport [c, m] in Saccharomyces cerevisiae S288C
Subsystem of Model Exported from COBRA Toolbox (hongzhonglu/yeast_GEM_multi_omics_analysis), a genome-scale metabolic model of Saccharomyces cerevisiae S288C. It holds 115 reactions and 28 genes.

1. 3-hexaprenyl-4,5-dihydroxybenzoate transport
   3-hexaprenyl-4,5-dihydroxybenzoic acid (s_0212) <-> 3-hexaprenyl-4,5-dihydroxybenzoic acid (s_0213)  (cytoplasm)

2. ADP/ATP transporter
   ADP (s_0394) + ATP (s_0437) <-> ADP (s_0397) + ATP (s_0434)  (cytoplasm)
   Genes: PET9 [YBL030C] or AAC3 [YBR085W] or AAC1 [YMR056C]

3. aspartate-glutamate transporter
   L-aspartate (s_0975) + L-glutamate (s_0991) -> L-aspartate (s_0973) + L-glutamate (s_0993)  (cytoplasm)
   Genes: AGC1 [YPR021C]

4. coenzyme A transport
   CoA (s_0529) -> CoA (s_0532)  (cytoplasm)
   Genes: LEU5 [YHR002W]

5. CTP transport
   CMP (s_0528) + CTP (s_0539) + H+ (s_0794) -> CMP (s_0526) + CTP (s_0541) + H+ (s_0799)  (cytoplasm)
   Genes: RIM2 [YBR192W]

6. CTP/CMP antiport
   CMP (s_0528) + CTP (s_0539) + 2 H+ (s_0794) -> CMP (s_0526) + CTP (s_0541) + 2 H+ (s_0799)  (cytoplasm)
   Genes: RIM2 [YBR192W]

7. D-lactate transport
   (R)-lactate (s_0025) + H+ (s_0794) -> (R)-lactate (s_0027) + H+ (s_0799)  (cytoplasm)

8. D-lactate/pyruvate antiport
   (R)-lactate (s_0025) + pyruvate (s_1401) <-> (R)-lactate (s_0027) + pyruvate (s_1399)  (cytoplasm)

9. pyruvate transport
   H+ (s_0794) + pyruvate (s_1399) -> H+ (s_0799) + pyruvate (s_1401)  (cytoplasm)
   Genes: (MPC1 [YGL080W] and MPC3 [YGR243W]) or (MPC1 [YGL080W] and MPC2 [YHR162W])

10. fadH2 transport
   FADH2 (s_0690) -> FADH2 (s_0689)  (cytoplasm)
   Genes: FLX1 [YIL134W]

11. GTP/GDP translocase
   GDP (s_0741) + GTP (s_0785) + H+ (s_0794) -> GDP (s_0739) + GTP (s_0786) + H+ (s_0799)  (cytoplasm)
   Genes: GGC1 [YDL198C]

12. iron (II) transport
   iron(2+) (s_0924) -> iron(2+) (s_0926)  (cytoplasm)
   Genes: MRS3 [YJL133W] or MRS4 [YKR052C]

13. isopentenyl diphosphate transport
   isopentenyl diphosphate (s_0943) <-> isopentenyl diphosphate (s_0945)  (cytoplasm)

14. L-glutamate transport
   L-glutamate (s_0991) -> L-glutamate (s_0993)  (cytoplasm)
   Genes: AGC1 [YPR021C]

15. L-lactate transport
   (S)-lactate (s_0063) <-> (S)-lactate (s_0065)  (cytoplasm)
   Genes: JEN1 [YKL217W]

16. malate transport
   (S)-malate (s_0066) + phosphate (s_1326) -> (S)-malate (s_0068) + phosphate (s_1322)  (cytoplasm)
   Genes: DIC1 [YLR348C]

17. ornithine transport
   H+ (s_0794) + ornithine (s_1268) -> H+ (s_0799) + ornithine (s_1266)  (cytoplasm)
   Genes: ORT1 [YOR130C]

18. oxaloacetate transport
   H+ (s_0794) + oxaloacetate (s_1271) -> H+ (s_0799) + oxaloacetate (s_1273)  (cytoplasm)
   Genes: OAC1 [YKL120W]

19. pentaprenyl diphosphate transport
   pentaprenyl diphosphate (s_1311) <-> pentaprenyl diphosphate (s_1313)  (cytoplasm)

20. phosphate transport
   H+ (s_0794) + phosphate (s_1322) -> H+ (s_0799) + phosphate (s_1326)  (cytoplasm)
   Genes: PIC2 [YER053C] or MIR1 [YJR077C]

21. S-adenosyl-L-methionine transport
   S-adenosyl-L-methionine (s_1416) <-> S-adenosyl-L-methionine (s_1419)  (cytoplasm)
   Genes: PET8 [YNL003C]

22. succinate transport
   phosphate (s_1326) + succinate (s_1458) -> phosphate (s_1322) + succinate (s_1460)  (cytoplasm)
   Genes: DIC1 [YLR348C]

23. succinate-fumarate transport
   fumarate (s_0727) + succinate (s_1458) -> fumarate (s_0725) + succinate (s_1460)  (cytoplasm)
   Genes: SFC1 [YJR095W]

24. UTP transport
   FMN (s_0716) + H+ (s_0794) + UMP (s_1547) + UTP (s_1559) -> FMN (s_0714) + H+ (s_0799) + UMP (s_1545) + UTP (s_1560)  (cytoplasm)
   Genes: RIM2 [YBR192W]

25. UTP/UMP antiport
   2 H+ (s_0794) + UMP (s_1547) + UTP (s_1559) -> 2 H+ (s_0799) + UMP (s_1545) + UTP (s_1560)  (cytoplasm)
   Genes: RIM2 [YBR192W]

26. 2-dehydro-3-deoxy-D-arabino-heptonate7-phohsphate transport
   7-phospho-2-dehydro-3-deoxy-D-arabino-heptonic acid (s_0349) <-> 7-phospho-2-dehydro-3-deoxy-D-arabino-heptonic acid (s_0350)  (cytoplasm)

27. 2-dehydropantoate transport
   2-dehydropantoate (s_0149) <-> 2-dehydropantoate (s_0150)  (cytoplasm)

28. 2-isopropylmalate transport
   2-isopropylmalate (s_0162) <-> 2-isopropylmalate (s_0164)  (cytoplasm)
   Genes: OAC1 [YKL120W]

29. 2-methyl-1-butanol transport
   2-methylbutanol (s_0169) <-> 2-methylbutanol (s_0171)  (cytoplasm)

30. 2-methylbutanal transport
   2-methylbutanal (s_0166) <-> 2-methylbutanal (s_0168)  (cytoplasm)

31. 2-methylpropanal transport
   isobutyraldehyde (s_0937) <-> isobutyraldehyde (s_0939)  (cytoplasm)

32. 2-oxobutanoate transporter
   2-oxobutanoate (s_0178) <-> 2-oxobutanoate (s_0179)  (cytoplasm)
   Genes: AQR1 [YNL065W] or JEN1 [YKL217W]

33. 2-phenylethanol transport
   2-phenylethanol (s_0187) <-> 2-phenylethanol (s_0185)  (cytoplasm)

34. 3-carboxy-4-methyl-2-oxopentanoate transport
   (2S)-2-isopropyl-3-oxosuccinate (s_0010) <-> (2S)-2-isopropyl-3-oxosuccinate (s_0011)  (cytoplasm)

35. 3-methyl-2-oxopentanoate transport
   (S)-3-methyl-2-oxopentanoate (s_0056) <-> (S)-3-methyl-2-oxopentanoate (s_0060)  (cytoplasm)

36. 3-methylbutanal transport
   3-methylbutanal (s_0234) <-> 3-methylbutanal (s_0236)  (cytoplasm)
   Note: MetaNetX ID curated (PR #220)

37. 3-octaprenyl-4-hydroxybenzoate transport
   3-hexaprenyl-4-hydroxybenzoic acid (s_0215) <-> 3-hexaprenyl-4-hydroxybenzoic acid (s_0216)  (cytoplasm)

38. 4-aminobenzoate transport
   4-aminobenzoate (s_0271) <-> 4-aminobenzoate (s_0273)  (cytoplasm)

39. 4-aminobutanal transport
   4-aminobutanal (s_0274) <-> 4-aminobutanal (s_0275)  (cytoplasm)

40. 4-aminobutyrate transport
   gamma-aminobutyrate (s_0734) <-> gamma-aminobutyrate (s_0738)  (cytoplasm)

41. 4-hydroxy-2-oxoglutarate transport
   4-hydroxy-2-oxoglutarate (s_0282) <-> 4-hydroxy-2-oxoglutarate (s_0283)  (cytoplasm)

42. 4-hydroxybenzoate transport
   4-hydroxybenzoate (s_0286) <-> 4-hydroxybenzoate (s_0287)  (cytoplasm)

43. 5-aminolevulinate transport
   5-aminolevulinate (s_0315) <-> 5-aminolevulinate (s_0317)  (cytoplasm)

44. acetaldehyde transport
   acetaldehyde (s_0361) <-> acetaldehyde (s_0359)  (cytoplasm)

45. adenine transport
   adenine (s_0383) <-> adenine (s_0385)  (cytoplasm)

46. asparagine transport
   L-asparagine (s_0969) -> L-asparagine (s_0971)  (cytoplasm)
   Genes: GNP1 [YDR508C]

47. CO2 transport
   CO2 (s_0456) <-> CO2 (s_0460)  (cytoplasm)

48. D-erythrose 4-phosphate transport
   D-erythrose 4-phosphate (s_0551) <-> D-erythrose 4-phosphate (s_0552)  (cytoplasm)

49. dhnpt transport
   7,8-dihydroneopterin (s_0343) <-> 7,8-dihydroneopterin (s_0344)  (cytoplasm)

50. dihydrofolate transport
   dihydrofolic acid (s_0625) <-> dihydrofolic acid (s_0626)  (cytoplasm)

51. dihydropteroate transport
   7,8-dihydropteroate (s_0347) <-> 7,8-dihydropteroate (s_0348)  (cytoplasm)
   Note: MetaNetX ID curated (PR #220)

52. dihydroxyacetone phosphate transport
   dihydroxyacetone phosphate (s_0632) <-> dihydroxyacetone phosphate (s_0629)  (cytoplasm)

53. ethanol transport, mitochondrial
   ethanol (s_0680) <-> ethanol (s_0682)  (cytoplasm)

54. farnesyl diphosphate transport
   farnesyl diphosphate (s_0190) <-> farnesyl diphosphate (s_0191)  (cytoplasm)

55. formate transport
   formate (s_0724) -> formate (s_0722)  (cytoplasm)

56. glycerol-3-phosphate shuttle
   glycerol 3-phosphate (s_0767) <-> glycerol 3-phosphate (s_0770)  (cytoplasm)

57. glycine transport
   L-glycine (s_1003) <-> L-glycine (s_1005)  (cytoplasm)
   Genes: YMC1 [YPR058W]

58. glycoaldehyde transport
   glycolaldehyde (s_0775) <-> glycolaldehyde (s_0777)  (cytoplasm)

59. guanine transport
   guanine (s_0787) <-> guanine (s_0789)  (cytoplasm)

60. guanosine transport
   guanosine (s_0790) -> guanosine (s_0792)  (cytoplasm)

61. hydroxymethylglutaryl-CoA transport
   3-hydroxy-3-methylglutaryl-CoA (s_0218) <-> 3-hydroxy-3-methylglutaryl-CoA (s_0221)  (cytoplasm)

62. indole-3-acetaldehyde transport
   indol-3-ylacetaldehyde (s_0850) <-> indol-3-ylacetaldehyde (s_0852)  (cytoplasm)

63. indole-3-acetate transport
   indole-3-acetate (s_0853) <-> indole-3-acetate (s_0854)  (cytoplasm)

64. isoamyl alcohol transport
   isoamylol (s_0929) <-> isoamylol (s_0931)  (cytoplasm)

65. isobutyl alcohol transport
   isobutanol (s_0932) <-> isobutanol (s_0934)  (cytoplasm)

66. L-alanine transport
   L-alanine (s_0957) -> L-alanine (s_0955)  (cytoplasm)

67. L-erythro-4-hydroxyglutamate transport
   erythro-4-hydroxy-L-glutamic acid (s_0677) <-> erythro-4-hydroxy-L-glutamic acid (s_0678)  (cytoplasm)

68. L-isoleucine transport
   L-isoleucine (s_1018) -> L-isoleucine (s_1016)  (cytoplasm)

69. L-proline transport
   L-proline (s_1035) <-> L-proline (s_1037)  (cytoplasm)

70. methionine transport
   L-methionine (s_1031) -> L-methionine (s_1029)  (cytoplasm)
   Genes: GNP1 [YDR508C]

71. NH3 transport
   ammonium (s_0419) <-> ammonium (s_0421)  (cytoplasm)

72. O2 transport
   oxygen (s_1275) <-> oxygen (s_1278)  (cytoplasm)

73. panthetheine 4'-phosphate transport
   pantetheine 4'-phosphate (s_1307) <-> pantetheine 4'-phosphate (s_1308)  (cytoplasm)

74. phenylacetaldehyde transport
   phenylacetaldehyde (s_1318) <-> phenylacetaldehyde (s_1320)  (cytoplasm)

75. phenylalanine transport
   L-phenylalanine (s_1032) -> L-phenylalanine (s_1034)  (cytoplasm)

76. protoporphyrinogen IX transport
   protoporphyrinogen (s_1384) <-> protoporphyrinogen (s_1385)  (cytoplasm)

77. PRPP transport
   PRPP (s_1386) <-> PRPP (s_1387)  (cytoplasm)

78. pyrophosphate transport
   diphosphate (s_0633) <-> diphosphate (s_0636)  (cytoplasm)

79. quinolinate transport
   quinolinate (s_1403) <-> quinolinate (s_1404)  (cytoplasm)

80. riboflavin transport
   riboflavin (s_1405) -> riboflavin (s_1407)  (cytoplasm)

81. S-adenosyl-L-homocysteine transport
   S-adenosyl-L-homocysteine (s_1413) <-> S-adenosyl-L-homocysteine (s_1415)  (cytoplasm)

82. serine transport
   L-serine (s_1039) <-> L-serine (s_1042)  (cytoplasm)
   Genes: GNP1 [YDR508C]

83. threonine transport
   L-threonine (s_1045) -> L-threonine (s_1047)  (cytoplasm)
   Genes: GNP1 [YDR508C]

84. tryptophan transport
   L-tryptophan (s_1048) -> L-tryptophan (s_1050)  (cytoplasm)

85. tryptophol transport
   tryptophol (s_1529) <-> tryptophol (s_1531)  (cytoplasm)

86. tyrosine transport
   L-tyrosine (s_1051) -> L-tyrosine (s_1053)  (cytoplasm)

87. valine transport
   L-valine (s_1056) <-> L-valine (s_1058)  (cytoplasm)

88. water diffusion
   H2O (s_0803) <-> H2O (s_0807)  (cytoplasm)

89. proton leak
   H+ (s_0794) -> H+ (s_0799)  (cytoplasm)

90. heme a transport
   heme a (s_0811) <-> heme a (s_3714)  (cytoplasm)

91. N-acetyl-L-glutamate transport
   N-acetyl-L-glutamate (s_4173) <-> N-acetyl-L-glutamate (s_1192)  (cytoplasm)
   Note: added after the Biolog update (PR #149); N-acetyl-L-glutamate_N Source

92. nicotinate transport
   H+ (s_0794) + nicotinate (s_1219) <-> H+ (s_0799) + nicotinate (s_1221)  (cytoplasm)

93. propionyl-CoA transport
   ATP + H2O + propionyl-CoA -> ADP + H+ + phosphate + propionyl-CoA  (cytoplasm)
   Note: added after Gapfilling (PR #185); unknown transporter

94. oleate transport
   oleate (s_1260) <-> oleate (s_3677)  (cytoplasm)

95. L-glutamine transport
   L-glutamine (s_0999) <-> L-glutamine (s_3755)  (cytoplasm)

96. O-acetyl-L-serine transport
   O-acetyl-L-serine (s_1234) <-> O-acetyl-L-serine (s_3905)  (cytoplasm)

97. hydrogen sulfide transport
   hydrogen sulfide (s_0841) <-> hydrogen sulfide (s_3906)  (cytoplasm)

98. L-cysteinylglycine transport
   H+ (s_0794) + L-cysteinylglycine (s_0983) <-> H+ (s_0799) + L-cysteinylglycine (s_3925)  (cytoplasm)

99. thiosulfate transport
   thiosulfate (s_4113) <-> thiosulfate (s_4010)  (cytoplasm)

100. sulphite transport
   sulphite (s_1469) <-> sulphite (s_4011)  (cytoplasm)

101. ethyl hexanoate transport, mitochondrial
   ethyl hexanoate (s_4212) <-> ethyl hexanoate (s_4221)  (cytoplasm)
   Note: added for FA ester pathways (PR #190)

102. ethyl octanoate transport, mitochondrial
   ethyl octanoate (s_4214) <-> ethyl octanoate (s_4222)  (cytoplasm)
   Note: added for FA ester pathways (PR #190)

103. ethyl butanoate transport, mitochondrial
   ethyl butanoate (s_4216) <-> ethyl butanoate (s_4223)  (cytoplasm)
   Note: added for FA ester pathways (PR #190)

104. hexyl acetate transport, mitochondrial
   hexyl acetate (s_4218) -> hexyl acetate (s_4224)  (cytoplasm)
   Note: added for FA ester pathways (PR #190)

105. ethyl decanoate transport, mitochondrial
   ethyl decanoate (s_4220) -> ethyl decanoate (s_4225)  (cytoplasm)
   Note: added for FA ester pathways (PR #190)

106. ethyl acetate transport, mitochondrial
   ethyl acetate (s_4231) -> ethyl acetate (s_0685)  (cytoplasm)
   Note: added for FA ester pathways (PR #190)

107. 1-propyl alcohol transport, mitochondrial
   propanol (s_4235) <-> propanol (s_4233)  (cytoplasm)
   Note: added for FA ester pathways (PR #190)

108. methionol transport, mitochondrial
   methionol (s_4241) <-> methionol (s_4239)  (cytoplasm)
   Note: added for FA ester pathways (PR #190)

109. tyrosol transport, mitochondrial
   tyrosol (s_4247) <-> tyrosol (s_4245)  (cytoplasm)
   Note: added for FA ester pathways (PR #190)

110. ethyl propionate transport, mitochondrial
   ethyl propionate (s_4253) <-> ethyl propionate (s_4261)  (cytoplasm)
   Note: added for FA ester pathways (PR #190)

111. polyphosphate transport, c-m
   H+ (s_0794) + polyphosphate (s_4018) <-> H+ (s_0799) + polyphosphate (s_4291)  (cytoplasm)
   Note: Volatile esters and polyphosphate curation (PR #337)

112. 2-oxoadipate and 2-oxoglutarate transport
   2-oxoadipic acid (s_0177) + 2-oxoglutarate (s_0180) <-> 2-oxoadipic acid (s_0176) + 2-oxoglutarate (s_0182)  (cytoplasm)
   Genes: ODC2 [YOR222W] or ODC1 [YPL134C]

113. AKG transporter, mitochonrial
   2-oxoglutarate (s_0180) + citrate (s_0524) <-> 2-oxoglutarate (s_0182) + citrate (s_0522)  (cytoplasm)
   Genes: YHM2 [YMR241W]

114. oxoglutarate/malate exchange
   (S)-malate (s_0066) + 2-oxoglutarate (s_0182) -> (S)-malate (s_0068) + 2-oxoglutarate (s_0180)  (cytoplasm)
   Genes: ODC2 [YOR222W] or ODC1 [YPL134C]

115. citrate transport
   citrate (s_0522) + phosphoenolpyruvate (s_1361) <-> citrate (s_0524) + phosphoenolpyruvate (s_1360)  (cytoplasm)
   Genes: CTP1 [YBR291C]

Genes: ODC2, ODC1, PET9, AAC3, AAC1, YHM2, AGC1, CTP1, LEU5, RIM2, FLX1, GGC1, MRS3, MRS4, JEN1, DIC1, ORT1, OAC1, PIC2, MIR1, PET8, SFC1, AQR1, GNP1, YMC1, MPC1, MPC3, MPC2